AGORA2 Escherichia coli KTE70: Aminosugar metabolism
Organism: Escherichia coli KTE70
20 reactions and 36 genes.

1. UDPglucosamine 4-epimerase
   UDP-glucosamine <-> UDP-galactosamine  (cytosol)
   Genes: WP_001265443.1 or A1UC_RS20925

2. Hexokinase (D-Glucosamine:ATP), EC 2.7.1.1, 2.7.1.8
   ATP + D-Glucosamine -> ADP + D-Glucosamine 6-phosphate + H+  (cytosol)
   Genes: WP_001208157.1 or A1UC_RS16255

3. Glucosamine-6-Phosphate Deaminase, EC 3.5.99.6
   D-Glucosamine 6-phosphate + H2O -> D-Fructose 6-phosphate + Ammonium  (cytosol)
   Genes: A1UC_RS21300 or WP_001237072.1

4. Glutamine-Fructose-6-Phosphate Transaminase, EC 2.6.1.16
   D-Fructose 6-phosphate + L-glutamine -> D-Glucosamine 6-phosphate + L-glutamate  (cytosol)
   Genes: 1182677.3.4721.peg

5. Phosphoacetylglucosamine Mutase, EC 5.4.2.3
   N-acetyl-D-glucosamine 6-phosphate(2-) <-> N-Acetyl-D-glucosamine 1-phosphate  (cytosol)
   Genes: WP_000816471.1 or WP_000090622.1 or A1UC_RS24845

6. UDP-N-Acetylglucosamine Diphosphorylase, EC 2.7.7.23
   N-Acetyl-D-glucosamine 1-phosphate + H+ + UTP -> Diphosphate + UDP-N-acetyl-alpha-D-glucosamine(2-)  (cytosol)
   Genes: 1182677.3.4720_5_4.peg

7. UDP-N-acetylglucosamine 2-epimerase, EC 5.1.3.14
   UDP-N-acetyl-alpha-D-glucosamine(2-) <-> UDP-N-acetyl-D-mannosamine  (cytosol)
   Genes: A1UC_RS12035 or WP_000735124.1 or A1UC_RS00460 or WP_032142862.1 or A1UC_RS08090 or WP_000866674.1

8. UDP-N-acetyl-D-mannosamine oxidoreductase, EC 1.1.1.336
   H2O + 2 NAD+ + UDP-N-acetyl-D-mannosamine -> 3 H+ + 2 NADH + UDP-N-acetyl-D-mannosaminouronate  (cytosol)
   Genes: A1UC_RS08095 or WP_000006610.1

9. UDP-N-acetyl-D-glucosamine 2-epimerase (Hydrolysis), EC 3.2.1.183, 5.1.3.14, 5.1.3.7
   H2O + UDP-N-acetyl-alpha-D-glucosamine(2-) <-> N-acetyl-D-mannosamine + H+ + UDP  (cytosol)
   Genes: A1UC_RS12035 or A1UC_RS00460 or WP_000735124.1 or WP_032142862.1 or A1UC_RS08090 or WP_000866674.1

10. N-acetylneuraminate synthase, EC 2.5.1.56, 4.1.3.19
   N-acetyl-D-mannosamine + H2O + Phosphoenolpyruvate -> N-acetylneuraminate + phosphate  (cytosol)
   Genes: (WP_000066002.1 or A1UC_RS12025) or WP_001001003.1

11. N-Acetylneuraminate lyase, EC 4.1.3.3
   N-acetylneuraminate -> N-acetyl-D-mannosamine + Pyruvate  (cytosol)
   Genes: (WP_000224706.1 or A1UC_RS10745) or (WP_000224706.1 or A1UC_RS10745)

12. N-Acetyl-D-Mannosamine Kinase, EC 2.7.1.60
   N-acetyl-D-mannosamine + ATP -> N-acetyl-D-mannosamine 6-phosphate(2-) + ADP + H+  (cytosol)
   Genes: A1UC_RS10760 or WP_000208999.1

13. N-Acetylneuraminate 9-Phosphate Pyruvate-Lyase (Pyruvate-Phosphorylating), EC 2.5.1.57
   N-acetyl-D-mannosamine 6-phosphate(2-) + H2O + Phosphoenolpyruvate -> N-Acetylneuraminate 9-phosphate + phosphate  (cytosol)
   Genes: WP_001001003.1

14. N-acetylmannosamine 6-phosphate epimerase, EC 5.1.3.9
   N-acetyl-D-mannosamine 6-phosphate(2-) <-> N-acetyl-D-glucosamine 6-phosphate(2-)  (cytosol)
   Genes: A1UC_RS10755

15. N-Acetylglucosamine-6-Phosphate Deacetylase, EC 3.5.1.25
   N-acetyl-D-glucosamine 6-phosphate(2-) + H2O -> Acetate + D-Glucosamine 6-phosphate  (cytosol)
   Genes: A1UC_RS21305 or WP_001361208.1 or WP_000271154.1

16. N-Acetyl-D-mannosamine 6-phosphate hydrolase
   N-acetyl-D-mannosamine + phosphate <-> N-acetyl-D-mannosamine 6-phosphate(2-) + H2O  (cytosol)
   Genes: WP_001298457.1

17. CMP Sialic Acid Synthase, EC 2.7.7.43
   N-acetylneuraminate + CTP -> CMP-N-acetyl-beta-neuraminate(2-) + Diphosphate  (cytosol)
   Genes: A1UC_RS12030

18. UDP-N-Acetylglucosamine 4-Epimerase, EC 5.1.3.7
   UDP-N-acetyl-alpha-D-glucosamine(2-) <-> UDP-N-acetyl-D-galactosamine(2-)  (cytosol)
   Genes: A1UC_RS20925 or (WP_001265443.1 or A1UC_RS20925)

19. UDP-N-acetylglucosamine acyltransferase, EC 2.3.1.129
   (R)-3-Hydroxytetradecanoyl-[acyl-carrier protein] + UDP-N-acetyl-alpha-D-glucosamine(2-) <-> acyl carrier protein + UDP-3-O-(3-hydroxytetradecanoyl)-N-acetylglucosamine  (cytosol)
   Genes: WP_000565966.1 or A1UC_RS23830

20. UDP-N-acetylglucosamine 1-carboxyvinyltransferase (EC 2.5.1.7)
   Phosphoenolpyruvate + UDP-N-acetyl-alpha-D-glucosamine(2-) <-> phosphate + UDP-N-acetyl-3-O-(1-carboxyvinyl)-D-glucosamine  (cytosol)
   Genes: A1UC_RS10890 or WP_000357259.1